One subsystem of EMBL GEMs Pseudoxanthomonas suwonensis J47, a genome-scale metabolic model of Pseudoxanthomonas suwonensis J47: 112 reactions and 46 genes.
The model file names no subsystems; reactions are grouped by the subsystem or pathway that their identifiers have in BiGG, VMH, KEGG or MetaCyc, so a group may be only a fragment of its pathway.

1. 1,2 diacylglycerol transport via flipping (periplasm to cytoplasm, n-C14:0)
   1,2-Diacyl-sn-glycerol (ditetradecanoyl, n-C14:0) [periplasm] => 1,2-Diacyl-sn-glycerol (ditetradecanoyl, n-C14:0) [cytosol]

2. 1,2 diacylglycerol transport via flipping (periplasm to cytoplasm, n-C14:1)
   1,2-Diacyl-sn-glycerol (ditetradec-7-enoyl, n-C14:1) [periplasm] => 1,2-Diacyl-sn-glycerol (ditetradec-7-enoyl, n-C14:1) [cytosol]

3. 1,2 diacylglycerol transport via flipping (periplasm to cytoplasm, n-C16:1)
   1,2-Diacyl-sn-glycerol (dihexadec-9-enoyl, n-C16:1) [periplasm] => 1,2-Diacyl-sn-glycerol (dihexadec-9-enoyl, n-C16:1) [cytosol]

4. 1,2 diacylglycerol transport via flipping (periplasm to cytoplasm, n-C18:1)
   1,2-Diacyl-sn-glycerol (dioctadec-11-enoyl, n-C18:1) [periplasm] => 1,2-Diacyl-sn-glycerol (dioctadec-11-enoyl, n-C18:1) [cytosol]

5. 2-Acyl-sn-glycero-3-phosphoethanolamine (n-C12:0) transporter via facilitated diffusion (periplasm)
   2-Acyl-sn-glycero-3-phosphoethanolamine (n-C12:0) [periplasm] => 2-Acyl-sn-glycero-3-phosphoethanolamine (n-C12:0) [cytosol]

6. 2-Acyl-sn-glycero-3-phosphoethanolamine (n-C14:0) transporter via facilitated diffusion (periplasm)
   2-Acyl-sn-glycero-3-phosphoethanolamine (n-C14:0) [periplasm] => 2-Acyl-sn-glycero-3-phosphoethanolamine (n-C14:0) [cytosol]

7. 2-Acyl-sn-glycero-3-phosphoethanolamine (n-C14:1) transporter via facilitated diffusion (periplasm)
   2-Acyl-sn-glycero-3-phosphoethanolamine (n-C14:1) [periplasm] => 2-Acyl-sn-glycero-3-phosphoethanolamine (n-C14:1) [cytosol]

8. 2-Acyl-sn-glycero-3-phosphoethanolamine (n-C16:0) transporter via facilitated diffusion (periplasm)
   2-Acyl-sn-glycero-3-phosphoethanolamine (n-C16:0) [periplasm] => 2-Acyl-sn-glycero-3-phosphoethanolamine (n-C16:0) [cytosol]

9. 2-Acyl-sn-glycero-3-phosphoethanolamine (n-C16:1) transporter via facilitated diffusion (periplasm)
   2-Acyl-sn-glycero-3-phosphoethanolamine (n-C16:1) [periplasm] => 2-Acyl-sn-glycero-3-phosphoethanolamine (n-C16:1) [cytosol]

10. 2-Acyl-sn-glycero-3-phosphoethanolamine (n-C18:0) transporter via facilitated diffusion (periplasm)
   2-Acyl-sn-glycero-3-phosphoethanolamine (n-C18:0) [periplasm] => 2-Acyl-sn-glycero-3-phosphoethanolamine (n-C18:0) [cytosol]

11. 2-Acyl-sn-glycero-3-phosphoethanolamine (n-C18:1) transporter via facilitated diffusion (periplasm)
   2-Acyl-sn-glycero-3-phosphoethanolamine (n-C18:1) [periplasm] => 2-Acyl-sn-glycero-3-phosphoethanolamine (n-C18:1) [cytosol]

12. 2-Acyl-sn-glycero-3-phosphoglycerol (n-C12:0) transporter via facilitated diffusion (periplasm)
   2-Acyl-sn-glycero-3-phosphoglycerol (n-C12:0) [periplasm] => 2-Acyl-sn-glycero-3-phosphoglycerol (n-C12:0) [cytosol]

13. 2-Acyl-sn-glycero-3-phosphoglycerol (n-C14:0) transporter via facilitated diffusion (periplasm)
   2-Acyl-sn-glycero-3-phosphoglycerol (n-C14:0) [periplasm] => 2-Acyl-sn-glycero-3-phosphoglycerol (n-C14:0) [cytosol]

14. 2-Acyl-sn-glycero-3-phosphoglycerol (n-C14:1) transporter via facilitated diffusion (periplasm)
   2-Acyl-sn-glycero-3-phosphoglycerol (n-C14:1) [periplasm] => 2-Acyl-sn-glycero-3-phosphoglycerol (n-C14:1) [cytosol]

15. 2-Acyl-sn-glycero-3-phosphoglycerol (n-C16:0) transporter via facilitated diffusion (periplasm)
   2-Acyl-sn-glycero-3-phosphoglycerol (n-C16:0) [periplasm] => 2-Acyl-sn-glycero-3-phosphoglycerol (n-C16:0) [cytosol]

16. 2-Acyl-sn-glycero-3-phosphoglycerol (n-C16:1) transporter via facilitated diffusion (periplasm)
   2-Acyl-sn-glycero-3-phosphoglycerol (n-C16:1) [periplasm] => 2-Acyl-sn-glycero-3-phosphoglycerol (n-C16:1) [cytosol]

17. 2-Acyl-sn-glycero-3-phosphoglycerol (n-C18:0) transporter via facilitated diffusion (periplasm)
   2-Acyl-sn-glycero-3-phosphoglycerol (n-C18:0) [periplasm] => 2-Acyl-sn-glycero-3-phosphoglycerol (n-C18:0) [cytosol]

18. 2-Acyl-sn-glycero-3-phosphoglycerol (n-C18:1) transporter via facilitated diffusion (periplasm)
   2-Acyl-sn-glycero-3-phosphoglycerol (n-C18:1) [periplasm] => 2-Acyl-sn-glycero-3-phosphoglycerol (n-C18:1) [cytosol]

19. 2DHGLCNkt tpp
   H+ [periplasm] + 2-Dehydro-D-gluconate [periplasm] => H+ [cytosol] + 2-Dehydro-D-gluconate [cytosol]

20. 4 hydroxyphenylacetate transport in via proton symport periplasm
   H+ [periplasm] + 4-Hydroxyphenylacetate [periplasm] => H+ [cytosol] + 4-Hydroxyphenylacetate [cytosol]
   Genes: WP_024869402.1

21. 5-Dehydro-D-gluconate transport via proton symport, reversible (periplasm)
   5-Dehydro-D-gluconate [periplasm] + H+ [periplasm] <=> 5-Dehydro-D-gluconate [cytosol] + H+ [cytosol]
   Genes: WP_028918790.1

22. Acetate reversible transport via proton symport (periplasm)
   Acetate [periplasm] + H+ [periplasm] <=> Acetate [cytosol] + H+ [cytosol]
   Genes: WP_028919083.1

23. 2-oxoglutarate reversible transport via symport (periplasm)
   2-Oxoglutarate [periplasm] + H+ [periplasm] <=> 2-Oxoglutarate [cytosol] + H+ [cytosol]
   Genes: WP_028919276.1 or WP_028919953.1

24. D-alanyl-D-alanine (DalaDala) transport via ABC system (periplasm)
   ATP [cytosol] + H2O [cytosol] + D-Alanyl-D-alanine [periplasm] => ADP [cytosol] + D-Alanyl-D-alanine [cytosol] + H+ [cytosol] + Phosphate [cytosol]

25. L-arabinose transport via proton antiport (periplasm)
   L-Arabinose [cytosol] + H+ [periplasm] => H+ [cytosol] + L-Arabinose [periplasm]
   Genes: WP_051414624.1

26. Arginine/agmatine antiport (periplasm)
   Agmatine [cytosol] + L-Arginine [periplasm] <=> L-Arginine [cytosol] + Agmatine [periplasm]
   Genes: WP_051414585.1

27. Arsenite transporter via sodium antiport (periplasm)
   Arsenite [cytosol] + Sodium [periplasm] => Sodium [cytosol] + Arsenite [periplasm]
   Genes: WP_028920511.1

28. Aspartate transport via proton symport (2 H) (periplasm)
   L-Aspartate [periplasm] + 2 H+ [periplasm] => L-Aspartate [cytosol] + 2 H+ [cytosol]
   Genes: WP_028919083.1

29. L-aspartate transport in via proton symport (periplasm)
   L-Aspartate [periplasm] + H+ [periplasm] => L-Aspartate [cytosol] + H+ [cytosol]
   Genes: WP_051414324.1

30. Benzoate transport in via proton symport (periplasm)
   H+ [periplasm] + Benzoate [periplasm] => H+ [cytosol] + Benzoate [cytosol]
   Genes: WP_028919083.1

31. L-Cysteinylglycine (Cys-Gly) transport via ABC system (periplasm)
   ATP [cytosol] + H2O [cytosol] + Cys-Gly [periplasm] => ADP [cytosol] + Cys-Gly [cytosol] + H+ [cytosol] + Phosphate [cytosol]

32. CO2 transporter via diffusion (periplasm)
   CO2 [periplasm] <=> CO2 [cytosol]
   Genes: none (spontaneous)

33. L-carnitine outward transport (H+ antiport)
   L-Carnitine [periplasm] + H+ [periplasm] <=> L-Carnitine [cytosol] + H+ [cytosol]
   Genes: WP_028919953.1

34. Chromate transport via ABC system (periplasm)
   ATP [cytosol] + H2O [cytosol] + Chromate [periplasm] => ADP [cytosol] + H+ [cytosol] + Phosphate [cytosol] + Chromate [cytosol]
   Genes: WP_028920766.1 and WP_028920767.1 and WP_037060372.1 and WP_051414195.1

35. L-cysteine export via ABC system (cytoplasm to periplasm), EC 3.6.3.21
   ATP [cytosol] + L-Cysteine [cytosol] + H2O [cytosol] => ADP [cytosol] + H+ [cytosol] + Phosphate [cytosol] + L-Cysteine [periplasm]
   Genes: (WP_028920410.1 and WP_028928212.1) or (WP_028928212.1 and WP_028928213.1)

36. D-alanine transport in via proton symport (periplasm)
   D-Alanine [periplasm] + H+ [periplasm] => D-Alanine [cytosol] + H+ [cytosol]

37. Ethanol reversible transport via diffusion (periplasm)
   Ethanol [periplasm] <=> Ethanol [cytosol]
   Genes: none (spontaneous)

38. Fatty-acid--CoA ligase (isobutanoate transport via vectoral Co-A coupling)
   ATP [cytosol] + CoA [cytosol] + H+ [periplasm] + Isobutyrate [periplasm] => AMP [cytosol] + H+ [cytosol] + Diphosphate [cytosol] + Isobutyryl-CoA [cytosol]

39. Iron (II) transport via ABC system (GTP) (periplasm)
   GTP [cytosol] + H2O [cytosol] + Fe2+ [periplasm] => Fe2+ [cytosol] + GDP [cytosol] + H+ [cytosol] + Phosphate [cytosol]
   Genes: WP_028920375.1

40. Iron (III) transport via ABC system (GTP) (periplasm)
   GTP [cytosol] + H2O [cytosol] + Fe3+ [periplasm] => Fe3+ [cytosol] + GDP [cytosol] + H+ [cytosol] + Phosphate [cytosol]
   Genes: WP_028920375.1

41. Enterochelin transport (secretion)
   Enterochelin [cytosol] + H+ [periplasm] => H+ [cytosol] + Enterochelin [periplasm]

42. D-galactose transport via ABC system (periplasm), EC 3.6.3.17
   ATP [cytosol] + H2O [cytosol] + D-Galactose [periplasm] => ADP [cytosol] + D-Galactose [cytosol] + H+ [cytosol] + Phosphate [cytosol]
   Genes: WP_028920596.1 and WP_028920597.1 and WP_028920598.1 and WP_028920599.1

43. D-galactose transport in via proton symport (periplasm)
   D-Galactose [periplasm] + H+ [periplasm] => D-Galactose [cytosol] + H+ [cytosol]
   Genes: WP_051414557.1

44. D-galacturonate transport via proton symport, reversible (periplasm)
   D-Galacturonate [periplasm] + H+ [periplasm] <=> D-Galacturonate [cytosol] + H+ [cytosol]
   Genes: WP_024869398.1

45. D-gluconate transport via proton symport, reversible (periplasm)
   D-Gluconate [periplasm] + H+ [periplasm] <=> D-Gluconate [cytosol] + H+ [cytosol]
   Genes: WP_028918790.1

46. D-glucose transport in via proton symport (periplasm)
   D-Glucose [periplasm] + H+ [periplasm] => D-Glucose [cytosol] + H+ [cytosol]
   Genes: WP_028918568.1 or WP_051414557.1

47. D-glucuronate transport via proton symport, reversible (periplasm)
   D-Glucuronate [periplasm] + H+ [periplasm] <=> D-Glucuronate [cytosol] + H+ [cytosol]
   Genes: WP_024869398.1

48. L-glutamate transport via proton symport, reversible (periplasm)
   L-Glutamate [periplasm] + H+ [periplasm] <=> L-Glutamate [cytosol] + H+ [cytosol]
   Genes: WP_051414324.1

49. Na+/glutamate symport (periplasm)
   L-Glutamate [periplasm] + Sodium [periplasm] => L-Glutamate [cytosol] + Sodium [cytosol]
   Genes: WP_028928128.1

50. Sn-Glycerol 3-phosphate transport via ABC system (periplasm), EC 3.6.3.20
   ATP [cytosol] + H2O [cytosol] + Glycerol 3-phosphate [periplasm] => ADP [cytosol] + Glycerol 3-phosphate [cytosol] + H+ [cytosol] + Phosphate [cytosol]

51. Glutathione export via ABC system (cytoplasm to periplasm)
   ATP [cytosol] + Reduced glutathione [cytosol] + H2O [cytosol] => ADP [cytosol] + H+ [cytosol] + Phosphate [cytosol] + Reduced glutathione [periplasm]
   Genes: (WP_028920410.1 and WP_028928212.1) or (WP_028928212.1 and WP_028928213.1)

52. H2O transport via diffusion (periplasm)
   H2O [periplasm] <=> H2O [cytosol]
   Genes: WP_028918940.1 (can also be spontaneous)

53. Hexanoate transport via proton symport, reversible (periplasm)
   H+ [periplasm] + Hexanoate (n-C6:0) [periplasm] <=> H+ [cytosol] + Hexanoate (n-C6:0) [cytosol]

54. L-idonate transport via proton symport, reversible (periplasm), EC 3.6.3
   H+ [periplasm] + L-Idonate [periplasm] <=> H+ [cytosol] + L-Idonate [cytosol]
   Genes: WP_028918790.1

55. Indole transport via proton symport, irreversible (periplasm)
   H+ [cytosol] + Indole [cytosol] => H+ [periplasm] + Indole [periplasm]
   Genes: WP_024867919.1 or (WP_024867919.1 and WP_028920400.1) or (WP_024867919.1 and WP_028918712.1 and WP_028920238.1) or (WP_024867919.1 and WP_028918712.1 and WP_028920400.1)

56. Na+/myo-inositol symporter (periplasm)
   Myo-Inositol [periplasm] + Sodium [periplasm] => Myo-Inositol [cytosol] + Sodium [cytosol]
   Genes: WP_028920188.1

57. KDO(2)-lipid IV A transport via ABC system (periplasm)
   ATP [cytosol] + H2O [cytosol] + KDO(2)-lipid IV(A) [cytosol] => ADP [cytosol] + H+ [cytosol] + Phosphate [cytosol] + KDO(2)-lipid IV(A) [periplasm]
   Genes: WP_028919065.1 or WP_028919511.1

58. Lactose transport via proton aniport (periplasm)
   Lactose [cytosol] + H+ [periplasm] => H+ [cytosol] + Lactose [periplasm]
   Genes: WP_051414624.1

59. L-lysine transport in via proton symport (periplasm)
   H+ [periplasm] + L-Lysine [periplasm] => H+ [cytosol] + L-Lysine [cytosol]

60. Malate transport via proton symport (2 H) (periplasm)
   2 H+ [periplasm] + L-Malate [periplasm] => 2 H+ [cytosol] + L-Malate [cytosol]
   Genes: WP_028919083.1

61. Methanol reversible transport via diffusion (periplasm)
   Methanol [periplasm] <=> Methanol [cytosol]
   Genes: none (spontaneous)

62. Phosphatidate transport via ABC system (n-C12:0, periplasm)
   ATP [cytosol] + H2O [cytosol] + 1,2-didodecanoyl-sn-glycerol 3-phosphate [cytosol] => ADP [cytosol] + H+ [cytosol] + Phosphate [cytosol] + 1,2-didodecanoyl-sn-glycerol 3-phosphate [periplasm]
   Genes: WP_028919065.1 or WP_028919511.1

63. Phosphatidate transport via ABC system (n-C14:0, periplasm)
   ATP [cytosol] + H2O [cytosol] + 1,2-ditetradecanoyl-sn-glycerol 3-phosphate [cytosol] => ADP [cytosol] + H+ [cytosol] + Phosphate [cytosol] + 1,2-ditetradecanoyl-sn-glycerol 3-phosphate [periplasm]
   Genes: WP_028919065.1 or WP_028919511.1

64. Phosphatidate transport via ABC system (n-C14:1, periplasm)
   ATP [cytosol] + H2O [cytosol] + 1,2-ditetradec-7-enoyl-sn-glycerol 3-phosphate [cytosol] => ADP [cytosol] + H+ [cytosol] + Phosphate [cytosol] + 1,2-ditetradec-7-enoyl-sn-glycerol 3-phosphate [periplasm]
   Genes: WP_028919065.1 or WP_028919511.1

65. Phosphatidate transport via ABC system (n-C16:0, periplasm)
   ATP [cytosol] + H2O [cytosol] + 1,2-dihexadecanoyl-sn-glycerol 3-phosphate [cytosol] => ADP [cytosol] + H+ [cytosol] + Phosphate [cytosol] + 1,2-dihexadecanoyl-sn-glycerol 3-phosphate [periplasm]
   Genes: WP_028919065.1 or WP_028919511.1

66. Phosphatidate transport via ABC system (n-C16:1, periplasm)
   ATP [cytosol] + H2O [cytosol] + 1,2-dihexadec-9-enoyl-sn-glycerol 3-phosphate [cytosol] => ADP [cytosol] + H+ [cytosol] + Phosphate [cytosol] + 1,2-dihexadec-9-enoyl-sn-glycerol 3-phosphate [periplasm]
   Genes: WP_028919065.1 or WP_028919511.1

67. Phosphatidate transport via ABC system (n-C18:0, periplasm)
   ATP [cytosol] + H2O [cytosol] + 1,2-dioctadecanoyl-sn-glycerol 3-phosphate [cytosol] => ADP [cytosol] + H+ [cytosol] + Phosphate [cytosol] + 1,2-dioctadecanoyl-sn-glycerol 3-phosphate [periplasm]
   Genes: WP_028919065.1 or WP_028919511.1

68. Phosphatidate transport via ABC system (n-C18:1, periplasm)
   ATP [cytosol] + H2O [cytosol] + 1,2-dioctadec-11-enoyl-sn-glycerol 3-phosphate [cytosol] => ADP [cytosol] + H+ [cytosol] + Phosphate [cytosol] + 1,2-dioctadec-11-enoyl-sn-glycerol 3-phosphate [periplasm]
   Genes: WP_028919065.1 or WP_028919511.1

69. Phenylacetic acid transport via sodium symport MSF
   Sodium [periplasm] + Phenylacetic acid [periplasm] <=> Sodium [cytosol] + Phenylacetic acid [cytosol]

70. Phosphatidylethanolamine transport via ABC system (n-C12:0, periplasm)
   ATP [cytosol] + H2O [cytosol] + Phosphatidylethanolamine (didodecanoyl, n-C12:0) [cytosol] => ADP [cytosol] + H+ [cytosol] + Phosphate [cytosol] + Phosphatidylethanolamine (didodecanoyl, n-C12:0) [periplasm]
   Genes: WP_028919065.1 or WP_028919511.1

71. Phosphatidylethanolamine transport via ABC system (n-C14:0, periplasm)
   ATP [cytosol] + H2O [cytosol] + Phosphatidylethanolamine (ditetradecanoyl, n-C14:0) [cytosol] => ADP [cytosol] + H+ [cytosol] + Phosphate [cytosol] + Phosphatidylethanolamine (ditetradecanoyl, n-C14:0) [periplasm]
   Genes: WP_028919065.1 or WP_028919511.1

72. Phosphatidylethanolamine transport via ABC system (n-C14:1, periplasm)
   ATP [cytosol] + H2O [cytosol] + Phosphatidylethanolamine (ditetradec-7-enoyl, n-C14:1) [cytosol] => ADP [cytosol] + H+ [cytosol] + Phosphate [cytosol] + Phosphatidylethanolamine (ditetradec-7-enoyl, n-C14:1) [periplasm]
   Genes: WP_028919065.1 or WP_028919511.1

73. Phosphatidylethanolamine transport via ABC system (n-C16:0, periplasm)
   ATP [cytosol] + H2O [cytosol] + Phosphatidylethanolamine (dihexadecanoyl, n-C16:0) [cytosol] => ADP [cytosol] + H+ [cytosol] + Phosphate [cytosol] + Phosphatidylethanolamine (dihexadecanoyl, n-C16:0) [periplasm]
   Genes: WP_028919065.1 or WP_028919511.1

74. Phosphatidylethanolamine transport via ABC system (n-C16:1, periplasm)
   ATP [cytosol] + H2O [cytosol] + Phosphatidylethanolamine (dihexadec-9enoyl, n-C16:1) [cytosol] => ADP [cytosol] + H+ [cytosol] + Phosphate [cytosol] + Phosphatidylethanolamine (dihexadec-9enoyl, n-C16:1) [periplasm]
   Genes: WP_028919065.1 or WP_028919511.1

75. Phosphatidylethanolamine transport via ABC system (n-C18:0, periplasm)
   ATP [cytosol] + H2O [cytosol] + Phosphatidylethanolamine (dioctadecanoyl, n-C18:0) [cytosol] => ADP [cytosol] + H+ [cytosol] + Phosphate [cytosol] + Phosphatidylethanolamine (dioctadecanoyl, n-C18:0) [periplasm]
   Genes: WP_028919065.1 or WP_028919511.1

76. Phosphatidylethanolamine transport via ABC system (n-C18:1, periplasm)
   ATP [cytosol] + H2O [cytosol] + Phosphatidylethanolamine (dioctadec-11-enoyl, n-C18:1) [cytosol] => ADP [cytosol] + H+ [cytosol] + Phosphate [cytosol] + Phosphatidylethanolamine (dioctadec-11-enoyl, n-C18:1) [periplasm]
   Genes: WP_028919065.1 or WP_028919511.1

77. Phosphatidylglycerol transport via ABC system (n-C12:0, periplasm)
   ATP [cytosol] + H2O [cytosol] + Phosphatidylglycerol (didodecanoyl, n-C12:0) [cytosol] => ADP [cytosol] + H+ [cytosol] + Phosphate [cytosol] + Phosphatidylglycerol (didodecanoyl, n-C12:0) [periplasm]
   Genes: WP_028919065.1 or WP_028919511.1

78. Phosphatidylglycerol transport via ABC system (n-C14:0, periplasm)
   ATP [cytosol] + H2O [cytosol] + Phosphatidylglycerol (ditetradecanoyl, n-C14:0) [cytosol] => ADP [cytosol] + H+ [cytosol] + Phosphate [cytosol] + Phosphatidylglycerol (ditetradecanoyl, n-C14:0) [periplasm]
   Genes: WP_028919065.1 or WP_028919511.1

79. Phosphatidylglycerol transport via ABC system (n-C14:1, periplasm)
   ATP [cytosol] + H2O [cytosol] + Phosphatidylglycerol (ditetradec-7-enoyl, n-C14:1) [cytosol] => ADP [cytosol] + H+ [cytosol] + Phosphate [cytosol] + Phosphatidylglycerol (ditetradec-7-enoyl, n-C14:1) [periplasm]
   Genes: WP_028919065.1 or WP_028919511.1

80. Phosphatidylglycerol transport via ABC system (n-C16:0, periplasm)
   ATP [cytosol] + H2O [cytosol] + Phosphatidylglycerol (dihexadecanoyl, n-C16:0) [cytosol] => ADP [cytosol] + H+ [cytosol] + Phosphate [cytosol] + Phosphatidylglycerol (dihexadecanoyl, n-C16:0) [periplasm]
   Genes: WP_028919065.1 or WP_028919511.1

81. Phosphatidylglycerol transport via ABC system (n-C16:1, periplasm)
   ATP [cytosol] + H2O [cytosol] + Phosphatidylglycerol (dihexadec-9-enoyl, n-C16:1) [cytosol] => ADP [cytosol] + H+ [cytosol] + Phosphate [cytosol] + Phosphatidylglycerol (dihexadec-9-enoyl, n-C16:1) [periplasm]
   Genes: WP_028919065.1 or WP_028919511.1

82. Phosphatidylglycerol transport via ABC system (n-C18:0, periplasm)
   ATP [cytosol] + H2O [cytosol] + Phosphatidylglycerol (dioctadecanoyl, n-C18:0) [cytosol] => ADP [cytosol] + H+ [cytosol] + Phosphate [cytosol] + Phosphatidylglycerol (dioctadecanoyl, n-C18:0) [periplasm]
   Genes: WP_028919065.1 or WP_028919511.1

83. Phosphatidylglycerol transport via ABC system (n-C18:1, periplasm)
   ATP [cytosol] + H2O [cytosol] + Phosphatidylglycerol (dioctadec-11-enoyl, n-C18:1) [cytosol] => ADP [cytosol] + H+ [cytosol] + Phosphate [cytosol] + Phosphatidylglycerol (dioctadec-11-enoyl, n-C18:1) [periplasm]
   Genes: WP_028919065.1 or WP_028919511.1

84. Phosphatidylglycerophosphate transport via ABC system (n-C12:0, periplasm)
   ATP [cytosol] + H2O [cytosol] + Phosphatidylglycerophosphate (didodecanoyl, n-C12:0) [cytosol] => ADP [cytosol] + H+ [cytosol] + Phosphate [cytosol] + Phosphatidylglycerophosphate (didodecanoyl, n-C12:0) [periplasm]
   Genes: WP_028919065.1 or WP_028919511.1

85. Phosphatidylglycerophosphate transport via ABC system (n-C14:0, periplasm)
   ATP [cytosol] + H2O [cytosol] + Phosphatidylglycerophosphate (ditetradecanoyl, n-C14:0) [cytosol] => ADP [cytosol] + H+ [cytosol] + Phosphate [cytosol] + Phosphatidylglycerophosphate (ditetradecanoyl, n-C14:0) [periplasm]
   Genes: WP_028919065.1 or WP_028919511.1

86. Phosphatidylglycerophosphate transport via ABC system (n-C14:1, periplasm)
   ATP [cytosol] + H2O [cytosol] + Phosphatidylglycerophosphate (ditetradec-7-enoyl, n-C14:1) [cytosol] => ADP [cytosol] + H+ [cytosol] + Phosphate [cytosol] + Phosphatidylglycerophosphate (ditetradec-7-enoyl, n-C14:1) [periplasm]
   Genes: WP_028919065.1 or WP_028919511.1

87. Phosphatidylglycerophosphate transport via ABC system (n-C16:0, periplasm)
   ATP [cytosol] + H2O [cytosol] + Phosphatidylglycerophosphate (dihexadecanoyl, n-C16:0) [cytosol] => ADP [cytosol] + H+ [cytosol] + Phosphate [cytosol] + Phosphatidylglycerophosphate (dihexadecanoyl, n-C16:0) [periplasm]
   Genes: WP_028919065.1 or WP_028919511.1

88. Phosphatidylglycerophosphate transport via ABC system (n-C16:1, periplasm)
   ATP [cytosol] + H2O [cytosol] + Phosphatidylglycerophosphate (dihexadec-9-enoyl, n-C16:1) [cytosol] => ADP [cytosol] + H+ [cytosol] + Phosphate [cytosol] + Phosphatidylglycerophosphate (dihexadec-9-enoyl, n-C16:1) [periplasm]
   Genes: WP_028919065.1 or WP_028919511.1

89. Phosphatidylglycerophosphate transport via ABC system (n-C18:0, periplasm)
   ATP [cytosol] + H2O [cytosol] + Phosphatidylglycerophosphate (dioctadecanoyl, n-C18:0) [cytosol] => ADP [cytosol] + H+ [cytosol] + Phosphate [cytosol] + Phosphatidylglycerophosphate (dioctadecanoyl, n-C18:0) [periplasm]
   Genes: WP_028919065.1 or WP_028919511.1

90. Phosphatidylglycerophosphate transport via ABC system (n-C18:1, periplasm)
   ATP [cytosol] + H2O [cytosol] + Phosphatidylglycerophosphate (dioctadec-11-enoyl, n-C18:1) [cytosol] => ADP [cytosol] + H+ [cytosol] + Phosphate [cytosol] + Phosphatidylglycerophosphate (dioctadec-11-enoyl, n-C18:1) [periplasm]
   Genes: WP_028919065.1 or WP_028919511.1

91. Phosphate transport in via three Na+ symporter (periplasm)
   3 Sodium [periplasm] + Phosphate [periplasm] => 3 Sodium [cytosol] + Phosphate [cytosol]
   Genes: WP_028920439.1

92. Inorganic diphosphatase (one proton translocation) (periplasm), EC 3.6.1.1
   H2O [cytosol] + Diphosphate [cytosol] => 2 Phosphate [cytosol] + H+ [periplasm]
   Genes: WP_028918689.1

93. Na+/Propionate symporter (periplasm)
   Sodium [periplasm] + Propionate (n-C3:0) [periplasm] => Sodium [cytosol] + Propionate (n-C3:0) [cytosol]
   Genes: WP_028920447.1

94. L-proline reversible transport via proton symport (periplasm)
   H+ [periplasm] + L-Proline [periplasm] <=> H+ [cytosol] + L-Proline [cytosol]
   Genes: WP_028919953.1

95. Na+/Proline-L symporter (periplasm)
   Sodium [periplasm] + L-Proline [periplasm] => Sodium [cytosol] + L-Proline [cytosol]
   Genes: WP_028920447.1

96. Putrescine transport via ABC system (periplasm), EC 3.6.3.31
   ATP [cytosol] + H2O [cytosol] + Putrescine [periplasm] => ADP [cytosol] + H+ [cytosol] + Phosphate [cytosol] + Putrescine [cytosol]
   Genes: (WP_028919683.1 and WP_028919684.1 and WP_028919740.1 and WP_081720994.1) or (WP_028919683.1 and WP_028919684.1 and WP_028928223.1 and WP_037061000.1) or (WP_028919683.1 and WP_028919684.1 and WP_037061000.1 and WP_081720994.1)

97. Pyridoxamine import
   Pyridoxamine [periplasm] => Pyridoxamine [cytosol]

98. D-ribose transport via ABC system (periplasm), EC 3.6.3.17
   ATP [cytosol] + H2O [cytosol] + D-Ribose [periplasm] => ADP [cytosol] + H+ [cytosol] + Phosphate [cytosol] + D-Ribose [cytosol]
   Genes: (WP_028920596.1 and WP_028920597.1 and WP_028920598.1) or (WP_028920596.1 and WP_028920597.1 and WP_028920598.1 and WP_028920599.1)

99. Salmochelin S4 transport via ABC system periplasm
   ATP [cytosol] + H2O [cytosol] + Salmochelin-S4 [cytosol] => ADP [cytosol] + H+ [cytosol] + Phosphate [cytosol] + Salmochelin-S4 [periplasm]

100. Sulfite transport via ABC system (periplasm)
   ATP [cytosol] + H2O [cytosol] + Sulfite [periplasm] => ADP [cytosol] + H+ [cytosol] + Phosphate [cytosol] + Sulfite [cytosol]
   Genes: WP_028920766.1 and WP_028920767.1 and WP_037060372.1 and WP_051414195.1

101. Succinate transport via proton symport (2 H) (periplasm)
   2 H+ [periplasm] + Succinate [periplasm] => 2 H+ [cytosol] + Succinate [cytosol]
   Genes: WP_028919083.1

102. D Tartrate facilitated transport periplasm
   D-tartrate [periplasm] <=> D-tartrate [cytosol]

103. UHBZ1t LPAREN pp RPAREN
   H+ [periplasm] + 4-Hydroxybenzoate [periplasm] <=> 4-Hydroxybenzoate [cytosol] + H+ [cytosol]

104. Uracil transport in via proton symport (periplasm)
   H+ [periplasm] + Uracil [periplasm] => H+ [cytosol] + Uracil [cytosol]
   Genes: WP_028920344.1

105. Arsenate reversible transport via symport (periplasm)
   H+ [periplasm] + Arsenate [periplasm] <=> Arsenate [cytosol] + H+ [cytosol]
   Genes: WP_028918649.1

106. Arsenate transporter via sodium antiport (periplasm)
   Arsenate [cytosol] + Sodium [periplasm] => Sodium [cytosol] + Arsenate [periplasm]
   Genes: WP_028920511.1

107. D-carnitine outward transport (H+ antiport)
   D-Carnitine [periplasm] + H+ [periplasm] <=> D-Carnitine [cytosol] + H+ [cytosol]
   Genes: WP_028919953.1

108. L-carnitine/D-carnitine antiporter (periplasm)
   D-Carnitine [cytosol] + L-Carnitine [periplasm] => L-Carnitine [cytosol] + D-Carnitine [periplasm]

109. D-arabinose transport via proton symport (periplasm)
   H+ [periplasm] + D Arabinose [periplasm] => H+ [cytosol] + D Arabinose [cytosol]
   Genes: WP_028919835.1

110. D-arabinose transport via proton antiport (periplasm)
   H+ [periplasm] + D Arabinose [cytosol] => H+ [cytosol] + D Arabinose [periplasm]
   Genes: WP_028918799.1 or WP_051414624.1

111. Melibiose transport in via symport (periplasm)
   H+ [periplasm] + Melibiose [periplasm] => H+ [cytosol] + Melibiose [cytosol]

112. Melibiose transport in via antiport (periplasm)
   Melibiose [cytosol] + H+ [periplasm] => H+ [cytosol] + Melibiose [periplasm]
   Genes: WP_051414624.1

Subsystem: Transport, Inner Membrane